One subsystem of . (ModelSEED/MicrobiomeNotebooks), a genome-scale metabolic model of Desulfovibrio piger ATCC 29098: 3 reactions and 1 gene.
The model file names no subsystems; reactions are grouped by the subsystem or pathway that their identifiers have in BiGG, VMH, KEGG or MetaCyc, so a group may be only a fragment of its pathway.

reaction | equation | compartment | EC | gene rule | PMID
L-Isoleucine:2-oxoglutarate aminotransferase | 2-Oxoglutarate + L-Isoleucine <=> L-Glutamate + 3MOP | cytosol | 2.6.1.42 | OLCEDN_09110 | -
L-Valine:2-oxoglutarate aminotransferase | 2-Oxoglutarate + L-Valine <=> L-Glutamate + 3-Methyl-2-oxobutanoate | cytosol | 2.6.1.42, 2.6.1.6 | OLCEDN_09110 | -
L-Leucine:2-oxoglutarate aminotransferase | 2-Oxoglutarate + L-Leucine <=> L-Glutamate + 4MOP | cytosol | 2.6.1.42, 2.6.1.6, 2.6.1.67 | OLCEDN_09110 | -

Subsystem: Valine, leucine and isoleucine degradation